Pathway: Metabolic pathways - Lepisosteus oculatus (spotted gar) (part 5 of 14)
KEGG pathway loc01100
Organism: Lepisosteus oculatus (spotted gar) (Eukaryotes > Animals > Fishes > other Actinopterygii)
Projected from a reference pathway through KEGG orthologs, so not all of it need apply to this organism.

## GABA (gamma-Aminobutyrate) shunt (module M00027, complete in this genome)
(2) 4-Aminobutanoate <=> Succinate semialdehyde. 4-Aminobutanoate + 2-Oxoglutarate <=> Succinate semialdehyde + L-Glutamate (R01648, EC 2.6.1.19). Catalysed by 4-aminobutyrate aminotransferase / (S)-3-amino-2-methylpropionate transaminase: abat (102686688).
(3) Succinate semialdehyde <=> Succinate. Succinate semialdehyde + NAD+ + H2O <=> Succinate + NADH + H+ (R00713, EC 1.2.1.24). Catalysed by succinate-semialdehyde dehydrogenase: aldh5a1 (102686019).

## C10-C20 isoprenoid biosynthesis, non-plant eukaryotes (module M00367, complete in this genome)
(1) Dimethylallyl diphosphate + Isopentenyl diphosphate <=> Geranyl diphosphate. Dimethylallyl diphosphate + Isopentenyl diphosphate <=> Diphosphate + Geranyl diphosphate (R01658, EC 2.5.1.1). Catalysed by farnesyl diphosphate synthase: fdps (102696883); geranylgeranyl diphosphate synthase, type III: ggps1 (102691303).
(2) Geranyl diphosphate + Isopentenyl diphosphate <=> trans,trans-Farnesyl diphosphate. Geranyl diphosphate + Isopentenyl diphosphate <=> Diphosphate + trans,trans-Farnesyl diphosphate (R02003, EC 2.5.1.10). Catalysed by farnesyl diphosphate synthase: fdps; geranylgeranyl diphosphate synthase, type III: ggps1.
(3) trans,trans-Farnesyl diphosphate + Isopentenyl diphosphate <=> Geranylgeranyl diphosphate. trans,trans-Farnesyl diphosphate + Isopentenyl diphosphate <=> Diphosphate + Geranylgeranyl diphosphate (R02061, EC 2.5.1.29). Catalysed by geranylgeranyl diphosphate synthase, type III: ggps1.

## Inositol phosphate metabolism, Ins(1,3,4)P3 => phytate (module M00132, complete in this genome)
(1) 1D-myo-Inositol 1,3,4-trisphosphate <=> 1D-myo-Inositol 1,3,4,6-tetrakisphosphate. ATP + 1D-myo-Inositol 1,3,4-trisphosphate <=> ADP + 1D-myo-Inositol 1,3,4,6-tetrakisphosphate (R03429, EC 2.7.1.159). Catalysed by inositol-1,3,4-trisphosphate 5/6-kinase / inositol-tetrakisphosphate 1-kinase: 102683027, itpk1a (102693298).
(2) 1D-myo-Inositol 1,3,4,6-tetrakisphosphate <=> 1D-myo-Inositol 1,3,4,5,6-pentakisphosphate. ATP + 1D-myo-Inositol 1,3,4,6-tetrakisphosphate <=> ADP + 1D-myo-Inositol 1,3,4,5,6-pentakisphosphate (R03478, EC 2.7.1.140). Catalysed by inositol-polyphosphate multikinase: ipmkb (102686411).
(3) 1D-myo-Inositol 1,3,4,5,6-pentakisphosphate <=> Phytic acid. Phytic acid + ADP <=> 1D-myo-Inositol 1,3,4,5,6-pentakisphosphate + ATP (R05202, EC 2.7.1.158). Catalysed by inositol-pentakisphosphate 2-kinase: ippk (102688446).

## Glycosaminoglycan biosynthesis, chondroitin sulfate backbone (module M00058, complete in this genome)
(1) (Gal)2 (GlcA)1 (Xyl)1 (Ser)1 <=> (Gal)2 (GalNAc)1 (GlcA)1 (Xyl)1 (Ser)1. UDP-N-acetyl-D-galactosamine + G00157 <=> UDP + G00158 (R05929, EC 2.4.1.174). Catalysed by chondroitin sulfate N-acetylgalactosaminyltransferase 1/2: csgalnact2 (102686672), csgalnact1a (102694271).
(2) (Gal)2 (GalNAc)1 (GlcA)1 (Xyl)1 (Ser)1 <=> (Gal)2 (GalNAc)1 (GlcA)2 (Xyl)1 (Ser)1. UDP-D-glucuronate + G00158 <=> UDP + G00159 (R05931, EC 2.4.1.226). Catalysed by chondroitin polymerizing factor: chpfa (102689623); chondroitin polymerizing factor 2: chpf2 (102697748); chondroitin sulfate synthase: chsy1 (102692270), chsy3 (102694399).
(3) (Gal)2 (GalNAc)1 (GlcA)2 (Xyl)1 (Ser)1 <=> (Gal)2 (GalNAc)2 (GlcA)2 (Xyl)1 (Ser)1. UDP-N-acetyl-D-galactosamine + G00159 <=> UDP + G00160 (R05932, EC 2.4.1.175). Catalysed by chondroitin polymerizing factor: chpfa; chondroitin sulfate synthase: chsy1, chsy3.

## Glycosaminoglycan biosynthesis, heparan sulfate backbone (module M00059, complete in this genome)
(1) (Gal)2 (GlcA)1 (Xyl)1 (Ser)1 <=> (Gal)2 (GlcA)1 (GlcNAc)1 (Xyl)1 (Ser)1. UDP-N-acetyl-D-glucosamine + G00157 <=> UDP + G00162 (R05930, EC 2.4.1.223). Catalysed by alpha-1,4-N-acetylglucosaminyltransferase EXTL2: extl2 (102682682); alpha-1,4-N-acetylglucosaminyltransferase EXTL3: extl3 (102686314).
(2) (Gal)2 (GlcA)1 (GlcNAc)1 (Xyl)1 (Ser)1 <=> (Gal)2 (GlcA)2 (GlcNAc)1 (Xyl)1 (Ser)1. UDP-D-glucuronate + G00162 <=> UDP + G00163 (R05935, EC 2.4.1.225). Catalysed by glucuronyl/N-acetylglucosaminyl transferase EXT1: ext1c (102688650), ext1b (102688999), 102698389; glucuronyl/N-acetylglucosaminyl transferase EXT2: ext2 (102689027).
(3) (Gal)2 (GlcA)2 (GlcNAc)1 (Xyl)1 (Ser)1 <=> (Gal)2 (GlcA)2 (GlcNAc)2 (Xyl)1 (Ser)1. UDP-N-acetyl-D-glucosamine + G00163 <=> UDP + G00164 (R05936, EC 2.4.1.224). Catalysed by alpha-1,4-N-acetylglucosaminyltransferase EXTL3: extl3.

## Creatine pathway (module M00047, complete in this genome)
(1) L-Arginine <=> Guanidinoacetate. L-Arginine + Glycine <=> L-Ornithine + Guanidinoacetate (R00565, EC 2.1.4.1). Catalysed by glycine amidinotransferase: gatm (102689047).
(2) Guanidinoacetate <=> Creatine. S-Adenosyl-L-methionine + Guanidinoacetate <=> S-Adenosyl-L-homocysteine + Creatine (R01883, EC 2.1.1.2). Catalysed by guanidinoacetate N-methyltransferase: gamt (102690964).
(3) Creatine <=> Phosphocreatine. ATP + Creatine <=> ADP + Phosphocreatine (R01881, EC 2.7.3.2). Catalysed by creatine kinase: ckmt2 (102682289), ckb (102687152), ckmt1 (102698131); creatine kinase M-type: ckma (102685587), 102698162.
(4) Phosphocreatine <=> Creatinine. Phosphocreatine <=> Creatinine + Orthophosphate (R07420). Non-enzymatic.

## Proline biosynthesis, glutamate => proline (module M00015, complete in this genome)
(1) L-Glutamate <=> L-Glutamyl 5-phosphate. ATP + L-Glutamate <=> ADP + L-Glutamyl 5-phosphate (R00239, EC 2.7.2.11). Catalysed by delta-1-pyrroline-5-carboxylate synthetase: aldh18a1 (102688777).
(2) L-Glutamyl 5-phosphate <=> L-Glutamate 5-semialdehyde. L-Glutamate 5-semialdehyde + Orthophosphate + NADP+ <=> L-Glutamyl 5-phosphate + NADPH + H+ (R03313, EC 1.2.1.41). Catalysed by delta-1-pyrroline-5-carboxylate synthetase: aldh18a1.
(3) L-Glutamate 5-semialdehyde <=> (S)-1-Pyrroline-5-carboxylate. L-Glutamate 5-semialdehyde <=> (S)-1-Pyrroline-5-carboxylate + H2O (R03314). Non-enzymatic.
(4) (S)-1-Pyrroline-5-carboxylate <=> L-Proline. Reaction R01251 (pycr3, pycr1b), as in step 3 of module M00972.

## Acylglycerol degradation (module M00098, complete in this genome)
(1) Triacylglycerol <=> 1,2-Diacyl-sn-glycerol. Triacylglycerol + H2O <=> 1,2-Diacyl-sn-glycerol + Fatty acid (R02250, EC 3.1.1.3). Catalysed by bile salt-stimulated lipase: cel.2 (102697974); patatin-like phospholipase domain-containing protein 3: pnpla3 (102684461); pancreatic triacylglycerol lipase: 102691397; pancreatic lipase-related protein 1: 102697029; patatin-like phospholipase domain-containing protein 2: 102689456, pnpla2 (102693732); hepatic triacylglycerol lipase: lipca (102683995); endothelial lipase: lipg (102693403).
(2) 1,2-Diacyl-sn-glycerol <=> 1-Acylglycerol. 1,2-Diacyl-sn-glycerol + H2O <=> 1-Acylglycerol + Fatty acid (R02687, EC 3.1.1.3). Catalysed by bile salt-stimulated lipase: cel.2; patatin-like phospholipase domain-containing protein 3: pnpla3; pancreatic triacylglycerol lipase: 102691397; pancreatic lipase-related protein 1: 102697029; patatin-like phospholipase domain-containing protein 2: 102689456, pnpla2; hepatic triacylglycerol lipase: lipca; endothelial lipase: lipg.
(3) 1-Acylglycerol <=> Glycerol. 1-Acylglycerol + H2O <=> Glycerol + Fatty acid (R01351, EC 3.1.1.23). Catalysed by acylglycerol lipase: mgll (102697490).

## Propanoyl-CoA metabolism, propanoyl-CoA => succinyl-CoA (module M00741, complete in this genome)
(1) Propanoyl-CoA <=> (S)-Methylmalonyl-CoA. ATP + Propanoyl-CoA + HCO3- <=> ADP + Orthophosphate + (S)-Methylmalonyl-CoA (R01859, EC 6.4.1.3). Catalysed by propionyl-CoA carboxylase alpha subunit: pcca (102696342); propionyl-CoA carboxylase beta subunit: pccb (102690697).
(2) (S)-Methylmalonyl-CoA <=> (R)-Methylmalonyl-CoA. (R)-Methylmalonyl-CoA <=> (S)-Methylmalonyl-CoA (R02765, EC 5.1.99.1). Catalysed by methylmalonyl-CoA/ethylmalonyl-CoA epimerase: mcee (102690119).
(3) (R)-Methylmalonyl-CoA <=> Succinyl-CoA (R00833, EC 5.4.99.2). Catalysed by methylmalonyl-CoA mutase: mmut (102690985).

## Betaine biosynthesis, choline => betaine (module M00555, complete in this genome)
(1) Choline <=> Betaine aldehyde. Choline + Acceptor <=> Betaine aldehyde + Reduced acceptor (R01025, EC 1.1.99.1). Catalysed by choline dehydrogenase: chdh (102694289).
(2) Betaine aldehyde <=> Betaine. Betaine aldehyde + NAD+ + H2O <=> Betaine + NADH + 2 H+ (R02565, EC 1.2.1.8). Catalysed by aldehyde dehydrogenase family 7 member A1: aldh7a1. Alternatively: Betaine aldehyde + NADP+ + H2O <=> Betaine + NADPH + 2 H+ (R02566, EC 1.2.1.8). Catalysed by aldehyde dehydrogenase family 7 member A1: aldh7a1.

## Glycosphingolipid biosynthesis, ganglio series, LacCer => GT3 (module M00069, complete in this genome)
(1) Lactosylceramide <=> GM3. CMP-N-acetylneuraminate + Lactosylceramide <=> CMP + GM3 (R05937, EC 2.4.3.9). Catalysed by lactosylceramide alpha-2,3-sialyltransferase (sialyltransferase 9): st3gal5 (102684259).
(2) GM3 <=> GD3. CMP-N-acetylneuraminate + GM3 <=> CMP + GD3 (R05940, EC 2.4.3.8). Catalysed by alpha-N-acetylneuraminate alpha-2,8-sialyltransferase (sialyltransferase 8A): st8sia1 (102694617).
(3) GD3 <=> GT3. CMP-N-acetylneuraminate + GD3 <=> CMP + GT3 (R05947, EC 2.4.3.8). Catalysed by alpha-N-acetyl-neuraminate alpha-2,8-sialyltransferase (sialyltransferase 8E): st8sia5 (102698191); alpha-N-acetylneuraminate alpha-2,8-sialyltransferase (sialyltransferase 8A): st8sia1.

## Phosphatidylcholine (PC) biosynthesis, choline => PC (module M00090, complete in this genome)
(1) Choline <=> Choline phosphate. ATP + Choline <=> ADP + Choline phosphate (R01021, EC 2.7.1.32). Catalysed by choline/ethanolamine kinase: chka (102688007), chkb (102697041).
(2) Choline phosphate <=> CDP-choline. CTP + Choline phosphate <=> Diphosphate + CDP-choline (R01890, EC 2.7.7.15). Catalysed by choline-phosphate cytidylyltransferase: pcyt1aa (102686284), pcyt1b (102694276).
(3) CDP-choline <=> Phosphatidylcholine. CDP-choline + 1,2-Diacyl-sn-glycerol <=> CMP + Phosphatidylcholine (R01321, EC 2.7.8.2). Catalysed by diacylglycerol cholinephosphotransferase: chpt1 (102690745); choline/ethanolamine phosphotransferase: cept1b (102683437).

## Phosphatidylcholine (PC) biosynthesis, PE => PC (module M00091, complete in this genome)
(1) Phosphatidylethanolamine <=> Phosphatidyl-N-methylethanolamine. S-Adenosyl-L-methionine + Phosphatidylethanolamine <=> S-Adenosyl-L-homocysteine + Phosphatidyl-N-methylethanolamine (R02056, EC 2.1.1.17). Catalysed by phosphatidylethanolamine/phosphatidyl-N-methylethanolamine N-methyltransferase: pemt (102687501).
(2) Phosphatidyl-N-methylethanolamine <=> Phosphatidyl-N-dimethylethanolamine. S-Adenosyl-L-methionine + Phosphatidyl-N-methylethanolamine <=> S-Adenosyl-L-homocysteine + Phosphatidyl-N-dimethylethanolamine (R03424, EC 2.1.1.71). Catalysed by phosphatidylethanolamine/phosphatidyl-N-methylethanolamine N-methyltransferase: pemt.
(3) Phosphatidyl-N-dimethylethanolamine <=> Phosphatidylcholine. S-Adenosyl-L-methionine + Phosphatidyl-N-dimethylethanolamine <=> S-Adenosyl-L-homocysteine + Phosphatidylcholine (R01320, EC 2.1.1.71). Catalysed by phosphatidylethanolamine/phosphatidyl-N-methylethanolamine N-methyltransferase: pemt.

## Phosphatidylethanolamine (PE) biosynthesis, ethanolamine => PE (module M00092, complete in this genome)
(1) Ethanolamine <=> Ethanolamine phosphate. ATP + Ethanolamine <=> ADP + Ethanolamine phosphate (R01468, EC 2.7.1.82). Catalysed by ethanolamine kinase: etnk1 (102684729), etnk2 (102688295), 102694058; choline/ethanolamine kinase: chka, chkb.
(2) Ethanolamine phosphate <=> CDP-ethanolamine. CTP + Ethanolamine phosphate <=> Diphosphate + CDP-ethanolamine (R02038, EC 2.7.7.14). Catalysed by ethanolamine-phosphate cytidylyltransferase: pcyt2 (102687233).
(3) CDP-ethanolamine <=> Phosphatidylethanolamine. CDP-ethanolamine + 1,2-Diacyl-sn-glycerol <=> CMP + Phosphatidylethanolamine (R02057, EC 2.7.8.1). Catalysed by ethanolaminephosphotransferase: selenoi (102688286), 102698422; choline/ethanolamine phosphotransferase: cept1b.

## Glycogen biosynthesis, glucose-1P => glycogen/starch (module M00854, complete in this genome)
(1) D-Glucose 1-phosphate <=> UDP-glucose. Reaction R00289 (ugp2b), as in step 1 of module M00129.
(2) UDP-glucose <=> Amylose. UDP-glucose + Amylose <=> UDP + Amylose (R00292, EC 2.4.1.11). Catalysed by glycogen synthase: gys2 (102686347); glycogenin: gyg1a (102696004), gyg2 (107079176).
(3) From the substrate of step 1: D-Glucose 1-phosphate <=> ADP-glucose. Reaction R00948. No gene is listed for this step.
(4) ADP-glucose <=> Amylose. Reaction R02421. No gene is listed for this step.
(5) Amylose <=> Starch (R02110, EC 2.4.1.18). Catalysed by 1,4-alpha-glucan branching enzyme: gbe1a (102694865).

## Lipoic acid biosynthesis, animals and bacteria, octanoyl-ACP => dihydrolipoyl-H => dihydrolipoyl-E2 (module M00883, complete in this genome)
(1) Octanoyl-[acp] <=> [Glycine cleavage system H]-N6-octanoyl-L-lysine. Octanoyl-[acp] + Glycine cleavage system H <=> [Glycine cleavage system H]-N6-octanoyl-L-lysine + Acyl-carrier protein (R12428, EC 2.3.1.181). Catalysed by lipoyl(octanoyl) transferase 2: lipt2 (102693482).
(2) [Glycine cleavage system H]-N6-octanoyl-L-lysine <=> Dihydrolipoylprotein. [Glycine cleavage system H]-N6-octanoyl-L-lysine + [Fe-S] cluster scaffold protein carrying a [4Fe-4S]2+ cluster + 2 S-Adenosyl-L-methionine + 2 Reduced [2Fe-2S] ferredoxin + 8 H+ <=> Dihydrolipoylprotein + [Fe-S] cluster scaffold protein + 2 Hydrogen sulfide + 4 Fe2+ + 2 L-Methionine + 2 5'-Deoxyadenosine + 2 Oxidized [2Fe-2S] ferredoxin (R12424, EC 2.8.1.8). Catalysed by lipoyl synthase: lias (102697802).
(3) Dihydrolipoylprotein <=> Enzyme N6-(dihydrolipoyl)lysine. Dihydrolipoylprotein + Lipoyl-carrier protein E2 <=> Glycine cleavage system H + Enzyme N6-(dihydrolipoyl)lysine (R12432, EC 2.3.1.204). Catalysed by lipoyltransferase 1: lipt1 (102684163).

## Betaine metabolism, animals, betaine => glycine (module M00974, complete in this genome)
(1) Betaine <=> N,N-Dimethylglycine. Betaine + L-Homocysteine <=> N,N-Dimethylglycine + L-Methionine (R02821, EC 2.1.1.5). Catalysed by betaine-homocysteine S-methyltransferase: bhmt (102689652).
(2) N,N-Dimethylglycine <=> Sarcosine. N,N-Dimethylglycine + Tetrahydrofolate + Electron-transferring flavoprotein <=> Sarcosine + 5,10-Methylenetetrahydrofolate + Reduced electron-transferring flavoprotein (R01565, EC 1.5.8.4). Catalysed by dimethylglycine dehydrogenase: dmgdh (102682151).
(3) Sarcosine <=> Glycine. Sarcosine + Tetrahydrofolate + Electron-transferring flavoprotein <=> Glycine + 5,10-Methylenetetrahydrofolate + Reduced electron-transferring flavoprotein (R00611, EC 1.5.8.3). Catalysed by sarcosine dehydrogenase: sardh (102683068).

## GDP-Man biosynthesis, Man => GDP-Man (module M01015, complete in this genome)
(1) D-Mannose <=> D-Mannose 6-phosphate. ATP + D-Mannose <=> ADP + D-Mannose 6-phosphate (R01326, EC 2.7.1.1). Catalysed by hexokinase: hk3, hkdc1, hk1, hk2.
(2) D-Mannose 6-phosphate <=> D-Mannose 1-phosphate (R01818, EC 5.4.2.8). Catalysed by phosphomannomutase: pmm1 (102695678), pmm2 (102696926).
(3) D-Mannose 1-phosphate <=> GDP-mannose. GTP + D-Mannose 1-phosphate <=> Diphosphate + GDP-mannose (R00885, EC 2.7.7.13). Catalysed by mannose-1-phosphate guanylyltransferase: gmppaa (102683607), gmppb (102695331).

## GABA biosynthesis, eukaryotes, putrescine => GABA (module M00135, complete in this genome)
(1) Putrescine <=> N-Acetylputrescine. Reaction R01156. No gene is listed for this step.
(2) N-Acetylputrescine <=> N4-Acetylaminobutanal. N-Acetylputrescine + H2O + Oxygen <=> N4-Acetylaminobutanal + Ammonia + Hydrogen peroxide (R04025, EC 1.4.3.4). Catalysed by monoamine oxidase: maoa (102686372), 102691383, 102698142.
(3) N4-Acetylaminobutanal <=> 4-Acetamidobutanoate. N4-Acetylaminobutanal + NAD+ + H2O <=> 4-Acetamidobutanoate + NADH + H+ (R05050, EC 1.2.1.3). Catalysed by aldehyde dehydrogenase (NAD+): aldh2 (102682944), 102686241, 102686446; aldehyde dehydrogenase family 9 member A1: aldh9a1a.1 (102690012); aldehyde dehydrogenase family 7 member A1: aldh7a1.
(4) 4-Acetamidobutanoate <=> 4-Aminobutanoate. Reaction R01987. No gene is listed for this step.

## Lactosylceramide biosynthesis (module M00066, complete in this genome)
(1) N-Acylsphingosine <=> Glucosylceramide. UDP-glucose + N-Acylsphingosine <=> UDP + Glucosylceramide (R01497, EC 2.4.1.80). Catalysed by ceramide glucosyltransferase: ugcg (102693066).
(2) Glucosylceramide <=> Lactosylceramide. Glucosylceramide + UDP-alpha-D-galactose <=> Lactosylceramide + UDP (R03354, EC 2.4.1.274). Catalysed by beta-1,4-galactosyltransferase 6: b4galt6 (102687566); beta-1,4-galactosyltransferase 5: b4galt5 (102685687).

## Glutathione biosynthesis, glutamate => glutathione (module M00118, complete in this genome)
(1) L-Glutamate <=> gamma-L-Glutamyl-L-cysteine. ATP + L-Glutamate + L-Cysteine <=> ADP + Orthophosphate + gamma-L-Glutamyl-L-cysteine (R00894, EC 6.3.2.2). Catalysed by glutamate---cysteine ligase catalytic subunit: gclc (102687661); glutamate---cysteine ligase regulatory subunit: gclm (102691424).
(2) gamma-L-Glutamyl-L-cysteine <=> Glutathione. ATP + gamma-L-Glutamyl-L-cysteine + Glycine <=> ADP + Orthophosphate + Glutathione (R00497, EC 6.3.2.3). Catalysed by glutathione synthase: gss (102694968).

## Cholecalciferol biosynthesis (module M00103, complete in this genome)
(1) 7-Dehydrocholesterol <=> Vitamin D3. 7-Dehydrocholesterol + hn <=> Vitamin D3 (R03311). Non-enzymatic.
(2) Vitamin D3 <=> Calcidiol. Calcidiol + [Oxidized NADPH---hemoprotein reductase] + H2O <=> Vitamin D3 + [Reduced NADPH---hemoprotein reductase] + Oxygen (R03611, EC 1.14.14.24). Catalysed by vitamin D 25-hydroxylase: cyp2r1 (102694258).
(3) Calcidiol <=> Calcitriol. Calcidiol + 2 Reduced adrenal ferredoxin + 2 H+ + Oxygen <=> Calcitriol + Oxidized adrenal ferredoxin + H2O (R03610, EC 1.14.15.18). Catalysed by calcidiol 1-monooxygenase (25-hydroxyvitamin D3 1alpha-hydroxylase): cyp27b1 (102685924).

## Sphingosine degradation (module M00100, complete in this genome)
(1) Sphingosine <=> Sphingosine 1-phosphate. Sphingosine + ATP <=> Sphingosine 1-phosphate + ADP (R01926, EC 2.7.1.91). Catalysed by sphingosine kinase: sphk1 (102683742).
(2) Sphingosine 1-phosphate <=> Ethanolamine phosphate. Sphingosine 1-phosphate <=> Ethanolamine phosphate + Hexadecenal (R06516, EC 4.1.2.27). Catalysed by sphinganine-1-phosphate aldolase: sgpl1 (102698006).

## Glycosphingolipid biosynthesis, lacto-series, LacCer => Lc4Cer (module M00070, complete in this genome)
(1) Lactosylceramide <=> Lc3Cer. UDP-N-acetyl-D-glucosamine + Lactosylceramide <=> UDP + Lc3Cer (R05971, EC 2.4.1.206). Catalysed by beta-1,3-N-acetylglucosaminyltransferase 5: b3gnt5a (102683403).
(2) Lc3Cer <=> Lc4Cer. UDP-D-galactose + Lc3Cer <=> UDP + Lc4Cer (R06006, EC 2.4.1.86). Catalysed by beta-1,3-galactosyltransferase 1: b3galt1b (102694827); beta-1,3-galactosyltransferase 2: b3galt2 (102683530), 102685246, 102696183, b3galt8 (102696381).

## Glycogen degradation, glycogen => glucose-6P (module M00855, complete in this genome)
(1) Starch <=> D-Glucose 1-phosphate. Starch + Orthophosphate <=> Amylose + D-Glucose 1-phosphate (R02111, EC 2.4.1.1). Catalysed by glycogen phosphorylase: pygb (102685557), pygm (102693395), pygl (102697297); glycogen debranching enzyme: agla (102684736).
(2) D-Glucose 1-phosphate <=> D-Glucose 6-phosphate (R08639, EC 5.4.2.2). Catalysed by phosphoglucomutase: pgm1 (102697370).

## GDP-L-Fuc biosynthesis, GDP-Man => GDP-L-Fuc (module M01016, complete in this genome)
(1) GDP-mannose <=> GDP-4-dehydro-6-deoxy-D-mannose. GDP-mannose <=> GDP-4-dehydro-6-deoxy-D-mannose + H2O (R00888, EC 4.2.1.47). Catalysed by GDPmannose 4,6-dehydratase: gmds (102690136).
(2) GDP-4-dehydro-6-deoxy-D-mannose <=> GDP-L-fucose. GDP-L-fucose + NADP+ <=> GDP-4-dehydro-6-deoxy-D-mannose + NADPH + H+ (R05692, EC 1.1.1.271). Catalysed by GDP-L-fucose synthase: tsta3 (102695793).

## GDP-L-Fuc biosynthesis, L-Fuc => GDP-L-Fuc (module M01001, complete in this genome)
(1) L-Fucose <=> L-Fucose 1-phosphate. ATP + L-Fucose <=> ADP + L-Fucose 1-phosphate (R03161, EC 2.7.1.52). Catalysed by fucokinase: fcsk (102688745).
(2) L-Fucose 1-phosphate <=> GDP-L-fucose. GTP + L-Fucose 1-phosphate <=> Diphosphate + GDP-L-fucose (R01951, EC 2.7.7.30). Catalysed by fucose-1-phosphate guanylyltransferase: fpgt (102695472).

## Bile acid biosynthesis, cholesterol => cholate/chenodeoxycholate (module M00104, partly present)
(1) Cholesterol <=> 7alpha-Hydroxycholesterol. Cholesterol + Oxygen + [Reduced NADPH---hemoprotein reductase] <=> 7alpha-Hydroxycholesterol + [Oxidized NADPH---hemoprotein reductase] + H2O (R01463, EC 1.14.14.23). Catalysed by cholesterol 7alpha-monooxygenase: 102694683, 102694877, cyp7a1 (102695076).
(2) 7alpha-Hydroxycholesterol <=> 7alpha-Hydroxycholest-4-en-3-one. 7alpha-Hydroxycholesterol + NAD+ <=> 7alpha-Hydroxycholest-4-en-3-one + NADH + H+ (R04263, EC 1.1.1.181). Catalysed by cholest-5-ene-3beta,7alpha-diol 3beta-dehydrogenase: hsd3b7 (102689987), 102690188.
(3) 7alpha-Hydroxycholest-4-en-3-one <=> 4-Cholesten-7alpha,12alpha-diol-3-one. 7alpha-Hydroxycholest-4-en-3-one + [Reduced NADPH---hemoprotein reductase] + Oxygen <=> 4-Cholesten-7alpha,12alpha-diol-3-one + [Oxidized NADPH---hemoprotein reductase] + H2O (R04826, EC 1.14.14.139). Catalysed by sterol 12-alpha-hydroxylase: 102682983, 102694619, 102694818.
(4) 4-Cholesten-7alpha,12alpha-diol-3-one <=> 7alpha,12alpha-Dihydroxy-5beta-cholestan-3-one. 7alpha,12alpha-Dihydroxy-5beta-cholestan-3-one + NADP+ <=> 4-Cholesten-7alpha,12alpha-diol-3-one + NADPH + H+ (R04823, EC 1.3.1.3). Catalysed by 3-oxo-5-beta-steroid 4-dehydrogenase: akr1d1 (102690612).
(5) 7alpha,12alpha-Dihydroxy-5beta-cholestan-3-one <=> 3alpha,7alpha,12alpha-Trihydroxy-5beta-cholestane. Reaction R04824 or R04825. No gene is listed for this step.
(6) 3alpha,7alpha,12alpha-Trihydroxy-5beta-cholestane <=> 3alpha,7alpha,12alpha,26-Tetrahydroxy-5beta-cholestane. 3alpha,7alpha,12alpha-Trihydroxy-5beta-cholestane + Oxygen + 2 H+ + 2 Reduced adrenal ferredoxin <=> 3alpha,7alpha,12alpha,26-Tetrahydroxy-5beta-cholestane + H2O + 2 Oxidized adrenal ferredoxin (R04807, EC 1.14.15.15). Catalysed by cholestanetriol 26-monooxygenase: cyp27a2 (102687850), cyp27a3 (102689682), bcs1l (102690084), 102695871.
(7) 3alpha,7alpha,12alpha,26-Tetrahydroxy-5beta-cholestane <=> 3alpha,7alpha,12alpha-Trihydroxy-5beta-cholestan-26-al (R08759, EC 1.14.15.15). Catalysed by cholestanetriol 26-monooxygenase: cyp27a2, cyp27a3, bcs1l, 102695871.
(8) 3alpha,7alpha,12alpha-Trihydroxy-5beta-cholestan-26-al <=> 3alpha,7alpha,12alpha-Trihydroxy-5beta-cholestanoate. 3alpha,7alpha,12alpha-Trihydroxy-5beta-cholestan-26-al + Oxygen + 2 H+ + 2 Reduced adrenal ferredoxin <=> 3alpha,7alpha,12alpha-Trihydroxy-5beta-cholestanoate + H2O + 2 Oxidized adrenal ferredoxin (R08761, EC 1.14.15.15). Catalysed by cholestanetriol 26-monooxygenase: cyp27a2, cyp27a3, bcs1l, 102695871.
(9) 3alpha,7alpha,12alpha-Trihydroxy-5beta-cholestanoate <=> (25R)-3alpha,7alpha,12alpha-Trihydroxy-5beta-cholestan-26-oyl-CoA. Reaction R08733. No gene is listed for this step.
(10) (25R)-3alpha,7alpha,12alpha-Trihydroxy-5beta-cholestan-26-oyl-CoA <=> (25S)-3alpha,7alpha,12alpha-Trihydroxy-5beta-cholestan-26-oyl-CoA (R08734, EC 5.1.99.4). Catalysed by alpha-methylacyl-CoA racemase: amacr (102688898).
(11) (25S)-3alpha,7alpha,12alpha-Trihydroxy-5beta-cholestan-26-oyl-CoA <=> (24E)-3alpha,7alpha,12alpha-Trihydroxy-5beta-cholest-24-enoyl-CoA. Reaction R08735. No gene is listed for this step.
(12) (24E)-3alpha,7alpha,12alpha-Trihydroxy-5beta-cholest-24-enoyl-CoA <=> (24R,25R)-3alpha,7alpha,12alpha,24-Tetrahydroxy-5beta-cholestanoyl-CoA. (24R,25R)-3alpha,7alpha,12alpha,24-Tetrahydroxy-5beta-cholestanoyl-CoA <=> (24E)-3alpha,7alpha,12alpha-Trihydroxy-5beta-cholest-24-enoyl-CoA + H2O (R04813, EC 4.2.1.107). Catalysed by (3R)-3-hydroxyacyl-CoA dehydrogenase / 3a,7a,12a-trihydroxy-5b-cholest-24-enoyl-CoA hydratase / enoyl-CoA hydratase 2: hsd17b4.
(13) (24R,25R)-3alpha,7alpha,12alpha,24-Tetrahydroxy-5beta-cholestanoyl-CoA <=> 3alpha,7alpha,12alpha-Trihydroxy-5beta-24-oxocholestanoyl-CoA. (24R,25R)-3alpha,7alpha,12alpha,24-Tetrahydroxy-5beta-cholestanoyl-CoA + NAD+ <=> 3alpha,7alpha,12alpha-Trihydroxy-5beta-24-oxocholestanoyl-CoA + NADH + H+ (R04812, EC 1.1.1.-). Catalysed by (3R)-3-hydroxyacyl-CoA dehydrogenase / 3a,7a,12a-trihydroxy-5b-cholest-24-enoyl-CoA hydratase / enoyl-CoA hydratase 2: hsd17b4.
(14) 3alpha,7alpha,12alpha-Trihydroxy-5beta-24-oxocholestanoyl-CoA <=> Choloyl-CoA. Propanoyl-CoA + Choloyl-CoA <=> CoA + 3alpha,7alpha,12alpha-Trihydroxy-5beta-24-oxocholestanoyl-CoA (R03719, EC 2.3.1.176). Catalysed by sterol carrier protein 2: scp2a.
(15) Choloyl-CoA <=> Cholic acid. Choloyl-CoA + H2O <=> Cholic acid + CoA (R07296, EC 3.1.2.27). Catalysed by acyl-CoA thioesterase 8: acot8 (102689344).
(16) From the product of step 2: 7alpha-Hydroxycholest-4-en-3-one <=> 7alpha-Hydroxy-5beta-cholestan-3-one. 7alpha-Hydroxy-5beta-cholestan-3-one + NADP+ <=> 7alpha-Hydroxycholest-4-en-3-one + NADPH + H+ (R04817, EC 1.3.1.3). Catalysed by 3-oxo-5-beta-steroid 4-dehydrogenase: akr1d1.
(17) 7alpha-Hydroxy-5beta-cholestan-3-one <=> 3alpha,7alpha-Dihydroxy-5beta-cholestane. Reaction R04818 or R04819. No gene is listed for this step.
(18) 3alpha,7alpha-Dihydroxy-5beta-cholestane <=> 3alpha,7alpha,26-Trihydroxy-5beta-cholestane. 3alpha,7alpha-Dihydroxy-5beta-cholestane + Oxygen + 2 H+ + 2 Reduced adrenal ferredoxin <=> 3alpha,7alpha,26-Trihydroxy-5beta-cholestane + H2O + 2 Oxidized adrenal ferredoxin (R04806, EC 1.14.15.15). Catalysed by cholestanetriol 26-monooxygenase: cyp27a2, cyp27a3, bcs1l, 102695871.
(19) 3alpha,7alpha,26-Trihydroxy-5beta-cholestane <=> 3alpha,7alpha-Dihydroxy-5beta-cholestan-26-al (R08758, EC 1.14.15.15). Catalysed by cholestanetriol 26-monooxygenase: cyp27a2, cyp27a3, bcs1l, 102695871.
(20) 3alpha,7alpha-Dihydroxy-5beta-cholestan-26-al <=> 3alpha,7alpha-Dihydroxy-5beta-cholestanate. 3alpha,7alpha-Dihydroxy-5beta-cholestan-26-al + Oxygen + 2 H+ + 2 Reduced adrenal ferredoxin <=> 3alpha,7alpha-Dihydroxy-5beta-cholestanate + H2O + 2 Oxidized adrenal ferredoxin (R08760, EC 1.14.15.15). Catalysed by cholestanetriol 26-monooxygenase: cyp27a2, cyp27a3, bcs1l, 102695871.
(21) 3alpha,7alpha-Dihydroxy-5beta-cholestanate <=> (25R)-3alpha,7alpha-Dihydroxy-5beta-cholestanoyl-CoA. Reaction R08738. No gene is listed for this step.
(22) (25R)-3alpha,7alpha-Dihydroxy-5beta-cholestanoyl-CoA <=> (25S)-3alpha,7alpha-Dihydroxy-5beta-cholestanoyl-CoA (R08739, EC 5.1.99.4). Catalysed by alpha-methylacyl-CoA racemase: amacr.
(23) (25S)-3alpha,7alpha-Dihydroxy-5beta-cholestanoyl-CoA <=> (24E)-3alpha,7alpha-Dihydroxy-5beta-cholest-24-enoyl-CoA. Reaction R08740. No gene is listed for this step.
(24) (24E)-3alpha,7alpha-Dihydroxy-5beta-cholest-24-enoyl-CoA <=> (24R,25R)-3alpha,7alpha,24-Trihydroxy-5beta-cholestanoyl-CoA. (24E)-3alpha,7alpha-Dihydroxy-5beta-cholest-24-enoyl-CoA + H2O <=> (24R,25R)-3alpha,7alpha,24-Trihydroxy-5beta-cholestanoyl-CoA (R04809, EC 4.2.1.107). Catalysed by (3R)-3-hydroxyacyl-CoA dehydrogenase / 3a,7a,12a-trihydroxy-5b-cholest-24-enoyl-CoA hydratase / enoyl-CoA hydratase 2: hsd17b4.
(25) (24R,25R)-3alpha,7alpha,24-Trihydroxy-5beta-cholestanoyl-CoA <=> 3alpha,7alpha-Dihydroxy-5beta-24-oxocholestanoyl-CoA. (24R,25R)-3alpha,7alpha,24-Trihydroxy-5beta-cholestanoyl-CoA + NAD+ <=> 3alpha,7alpha-Dihydroxy-5beta-24-oxocholestanoyl-CoA + NADH + H+ (R04810, EC 1.1.1.-). Catalysed by (3R)-3-hydroxyacyl-CoA dehydrogenase / 3a,7a,12a-trihydroxy-5b-cholest-24-enoyl-CoA hydratase / enoyl-CoA hydratase 2: hsd17b4.
(26) 3alpha,7alpha-Dihydroxy-5beta-24-oxocholestanoyl-CoA <=> Chenodeoxycholoyl-CoA. Propanoyl-CoA + Chenodeoxycholoyl-CoA <=> CoA + 3alpha,7alpha-Dihydroxy-5beta-24-oxocholestanoyl-CoA (R04811, EC 2.3.1.176). Catalysed by sterol carrier protein 2: scp2a.
(27) Chenodeoxycholoyl-CoA <=> Chenodeoxycholate. Chenodeoxycholate + CoA <=> Chenodeoxycholoyl-CoA + H2O (R03974, EC 3.1.2.27). Catalysed by acyl-CoA thioesterase 8: acot8.

## Cholesterol biosynthesis, FPP => cholesterol (module M00101, partly present)
(1) trans,trans-Farnesyl diphosphate <=> Presqualene diphosphate. 2 trans,trans-Farnesyl diphosphate <=> Diphosphate + Presqualene diphosphate (R00702, EC 2.5.1.21). Catalysed by farnesyl-diphosphate farnesyltransferase: fdft1 (102695894).
(2) Presqualene diphosphate <=> Squalene. Presqualene diphosphate + NADPH + H+ <=> Diphosphate + Squalene + NADP+ (R02872, EC 2.5.1.21). Catalysed by farnesyl-diphosphate farnesyltransferase: fdft1.
(3) Squalene <=> (S)-2,3-Epoxysqualene. Reaction R02874. No gene is listed for this step.
(4) (S)-2,3-Epoxysqualene <=> Lanosterol (R03199, EC 5.4.99.7). Catalysed by lanosterol synthase: lss (102696203).
(5) Lanosterol <=> 4,4-Dimethyl-5alpha-cholesta-8,14,24-trien-3beta-ol. Lanosterol + 3 [Reduced NADPH---hemoprotein reductase] + 3 Oxygen <=> 4,4-Dimethyl-5alpha-cholesta-8,14,24-trien-3beta-ol + Formate + 3 [Oxidized NADPH---hemoprotein reductase] + 4 H2O (R05640, EC 1.14.14.154). Catalysed by sterol 14alpha-demethylase: cyp51a1 (102693705).
(6) 4,4-Dimethyl-5alpha-cholesta-8,14,24-trien-3beta-ol <=> 14-Demethyllanosterol. 14-Demethyllanosterol + NADP+ <=> 4,4-Dimethyl-5alpha-cholesta-8,14,24-trien-3beta-ol + NADPH + H+ (R05639, EC 1.3.1.70). Catalysed by Delta14-sterol reductase (lamin-B receptor): lbr (102683290).
(7) 14-Demethyllanosterol <=> 4alpha-Methylzymosterol-4-carboxylate. 14-Demethyllanosterol + 6 Ferrocytochrome b5 + 3 Oxygen + 6 H+ <=> 4alpha-Methylzymosterol-4-carboxylate + 6 Ferricytochrome b5 + 4 H2O (R07509, EC 1.14.18.9). Catalysed by methylsterol monooxygenase: msmo1 (102694798).
(8) 4alpha-Methylzymosterol-4-carboxylate <=> 3-Keto-4-methylzymosterol. 4alpha-Methylzymosterol-4-carboxylate + NADP+ <=> 3-Keto-4-methylzymosterol + NADPH + H+ + CO2 (R07494, EC 1.1.1.170). Catalysed by sterol-4alpha-carboxylate 3-dehydrogenase (decarboxylating): nsdhl (102686211).
(9) 3-Keto-4-methylzymosterol <=> 4alpha-Methylzymosterol. 3-Keto-4-methylzymosterol + NADPH + H+ <=> 4alpha-Methylzymosterol + NADP+ (R07495, EC 1.1.1.270). Catalysed by 17beta-estradiol 17-dehydrogenase / 3beta-hydroxysteroid 3-dehydrogenase: hsd17b7 (102696390).
(10) 4alpha-Methylzymosterol <=> 4alpha-Carboxy-5alpha-cholesta-8,24-dien-3beta-ol. 4alpha-Methylzymosterol + 6 Ferrocytochrome b5 + 3 Oxygen + 6 H+ <=> 4alpha-Carboxy-5alpha-cholesta-8,24-dien-3beta-ol + 6 Ferricytochrome b5 + 4 H2O (R12403, EC 1.14.18.9). Catalysed by methylsterol monooxygenase: msmo1.
(11) 4alpha-Carboxy-5alpha-cholesta-8,24-dien-3beta-ol <=> Zymosterone. 4alpha-Carboxy-5alpha-cholesta-8,24-dien-3beta-ol + NADP+ <=> Zymosterone + NADPH + H+ + CO2 (R12404, EC 1.1.1.170). Catalysed by sterol-4alpha-carboxylate 3-dehydrogenase (decarboxylating): nsdhl.
(12) Zymosterone <=> Zymosterol. Zymosterone + NADPH + H+ <=> Zymosterol + NADP+ (R12405, EC 1.1.1.270). Catalysed by 17beta-estradiol 17-dehydrogenase / 3beta-hydroxysteroid 3-dehydrogenase: hsd17b7.
(13) Zymosterol <=> 5alpha-Cholest-8-en-3beta-ol. Zymosterol + NADPH + H+ <=> 5alpha-Cholest-8-en-3beta-ol + NADP+ (R07498, EC 1.3.1.72). Catalysed by Delta24-sterol reductase: dhcr24 (102692762).
